One carbon pool by folate in Gardnerella vaginalis
Subsystem of 2702.180 (emmamglass/Gardnerella_Pangenome), a genome-scale metabolic model of Gardnerella vaginalis. It holds 14 reactions and 9 genes.
The model file names no subsystems; reactions are grouped by the subsystem or pathway that their identifiers have in BiGG, VMH, KEGG or MetaCyc, so a group may be only a fragment of its pathway.
Identifiers like lpil:LIP_0154 are KEGG genes, often of other species, which seem to stand in for this genome's matching genes.

1. 5-Formyltetrahydrofolate Cyclo-Ligase, EC 6.3.3.2
   ATP + 5-Formyltetrahydrofolate -> ADP + Phosphate + 5-10-Methenyltetrahydrofolate  (cytosol)
   Genes: lpil:LIP_0154

2. Methenyltetrahydrofolate Cyclohydrolase, EC 3.5.4.9
   H+ + 10-Formyltetrahydrofolate <-> 5-10-Methenyltetrahydrofolate + H2O  (cytosol)
   Genes: gvg:HMPREF0421_20985

3. Methylenetetrahydrofolate Dehydrogenase (Nadp+), EC 1.5.1.5
   NADPH + 5-10-Methenyltetrahydrofolate <-> NADP + 5-10-Methylenetetrahydrofolate  (cytosol)
   Genes: gvg:HMPREF0421_20985

4. 5-Methyltetrahydrofolate:Nad+ Oxidoreductase, EC 1.5.1.20
   5-10-Methylenetetrahydrofolate + NADH + H+ <-> 5-Methyltetrahydrofolate + NAD  (cytosol)
   Genes: gvh:HMPREF9231_0818

5. 5,10-methylenetetrahydrofolate reductase (FADH)-(NADP), EC 1.5.1.20
   NADPH + H+ + 5-10-Methylenetetrahydrofolate <-> NADP + 5-Methyltetrahydrofolate  (cytosol)
   Genes: gvh:HMPREF9231_0818

6. N2-Formyl-N1-(5-phospho-D-ribosyl)glycinamide formyltransferase, EC 2.1.2.2
   N-Formyl-GAR + 2 H+ + Tetrahydrofolate <-> GAR + H2O + 5-10-Methenyltetrahydrofolate  (cytosol)
   Genes: gvg:HMPREF0421_20872

7. 10-Formyltetrahydrofolate:L-methionyl-tRNA N-formyltransferase, EC 2.1.2.9
   10-Formyltetrahydrofolate + L-Methionyl-tRNA <-> N-Formylmethionyl-tRNA + H+ + Tetrahydrofolate  (cytosol)
   Genes: tmr:Tmar_0918 or gvg:HMPREF0421_20794 or exm:U719_10860

8. Formate--Tetrahydrofolate Ligase, EC 6.3.4.3
   ATP + Formate + Tetrahydrofolate <-> ADP + Phosphate + 10-Formyltetrahydrofolate  (cytosol)
   Genes: gvg:HMPREF0421_20275

9. 5,6,7,8-Tetrahydrofolate:Nadp+ Oxidoreductase, EC 1.5.1.3
   Folate + 2 NADPH + 2 H+ <-> 2 NADP + Tetrahydrofolate  (cytosol)
   Genes: gvg:HMPREF0421_20548

10. 5,6,7,8-tetrahydrofolate:NADP+ oxidoreductase, EC 1.5.1.3
   NADP + Tetrahydrofolate <-> NADPH + H+ + Dihydrofolate  (cytosol)
   Genes: gvg:HMPREF0421_20548

11. Dihydrofolate:NAD+ oxidoreductase, EC 1.5.1.3
   NAD + Dihydrofolate <-> NADH + H+ + Folate  (cytosol)
   Genes: gvg:HMPREF0421_20548

12. 5,6,7,8-Tetrahydrofolate:NAD+ oxidoreductase, EC 1.5.1.3
   2 NAD + Tetrahydrofolate <-> 2 NADH + 2 H+ + Folate  (cytosol)
   Genes: gvg:HMPREF0421_20548

13. Dihydrofolate:NADP+ oxidoreductase, EC 1.5.1.3
   NADP + Dihydrofolate <-> NADPH + H+ + Folate  (cytosol)
   Genes: gvg:HMPREF0421_20548

14. 5,6,7,8-Tetrahydrofolate:NAD+ oxidoreductase, EC 1.5.1.3
   NADH + H+ + Dihydrofolate <-> NAD + Tetrahydrofolate  (cytosol)
   Genes: gvg:HMPREF0421_20548